Cardiolipin Biosynthesis CL(18:4(6Z,9Z,12Z,15Z)/20:4(5Z,8Z,11Z,14Z)/16:1(9Z)/18:1(9Z)) (SMP0249981)

Organism: Homo sapiens
Category: Metabolite Pathway / Metabolic

Description:
Cardiolipin (CL) is an important component of the inner mitochondrial membrane where it constitutes about 20% of the total lipid composition. It is essential for the optimal function of numerous enzymes that are involved in mitochondrial energy metabolism (Wikipedia). Cardiolipin biosynthesis occurs mainly in the mitochondria, but there also exists an alternative synthesis route for CDP-diacylglycerol that takes place in the endoplasmic reticulum. This second route may supplement this pathway. All membrane-localized enzymes are coloured dark green in the image. First, dihydroxyacetone phosphate (or glycerone phosphate) from glycolysis is used by the cytosolic enzyme glycerol-3-phosphate dehydrogenase [NAD(+)] to synthesize sn-glycerol 3-phosphate. Second, the mitochondrial outer membrane enzyme glycerol-3-phosphate acyltransferase esterifies an acyl-group to the sn-1 position of sn-glycerol 3-phosphate to form 1-acyl-sn-glycerol 3-phosphate (lysophosphatidic acid or LPA). Third, the enzyme 1-acyl-sn-glycerol-3-phosphate acyltransferase converts LPA into phosphatidic acid (PA or 1,2-diacyl-sn-glycerol 3-phosphate) by esterifying an acyl-group to the sn-2 position of the glycerol backbone. PA is then transferred to the inner mitochondrial membrane to continue cardiolipin synthesis. Fourth, magnesium-dependent phosphatidate cytidylyltransferase catalyzes the conversion of PA into CDP-diacylglycerol. Fifth, CDP-diacylglycerol--glycerol-3-phosphate 3-phosphatidyltransferase synthesizes phosphatidylglycerophosphate (PGP). Sixth, phosphatidylglycerophosphatase and protein-tyrosine phosphatase dephosphorylates PGP to form phosphatidylglycerol (PG). Last, cardiolipin synthase catalyzes the synthesis of cardiolipin by transferring a phosphatidyl group from a second CDP-diacylglycerol to PG. It requires a divalent metal cation cofactor.

Proteins:
Glycerol-3-phosphate dehydrogenase [NAD(+)], cytoplasmic (GPD1, P21695); 1-Acyl-sn-glycerol-3-phosphate acyltransferase epsilon (AGPAT5, Q9NUQ2); Phosphatidate cytidylyltransferase 2 (CDS2, O95674); CDP-diacylglycerol--glycerol-3-phosphate 3-phosphatidyltransferase, mitochondrial (PGS1, Q32NB8); Phosphatidylglycerophosphatase and protein-tyrosine phosphatase 1 (PTPMT1, Q8WUK0); Cardiolipin synthase (CRLS1, Q9UJA2); Glycerol-3-phosphate acyltransferase

Genes in the diagram:
GPAM

Metabolites:
Arachidonyl-CoA; CDP-DG(16:1(9Z)/18:1(9Z)); Coenzyme A; Cytidine monophosphate; Cytidine triphosphate; Dihydroxyacetone phosphate; Glycerol 3-phosphate; Hydrogen Ion; LysoPA(18:4(6Z,9Z,12Z,15Z)/0:0); NAD; NADH; PA(18:4(6Z,9Z,12Z,15Z)/20:4(5Z,8Z,11Z,14Z)); PG(16:0/16:0); Phosphate; Pyrophosphate; Stearidonoyl-CoA; Water

Reactions among these elements:
1. Dihydroxyacetone phosphate + NADH => Glycerol 3-phosphate + NAD; catalyst: Glycerol-3-phosphate dehydrogenase [NAD(+)], cytoplasmic (GPD1)
2. Stearidonoyl-CoA + Glycerol 3-phosphate => Coenzyme A + LysoPA(18:4(6Z,9Z,12Z,15Z)/0:0); catalyst: Glycerol-3-phosphate acyltransferase (GPAM)
3. LysoPA(18:4(6Z,9Z,12Z,15Z)/0:0) + Arachidonyl-CoA => Coenzyme A + PA(18:4(6Z,9Z,12Z,15Z)/20:4(5Z,8Z,11Z,14Z)); catalyst: 1-Acyl-sn-glycerol-3-phosphate acyltransferase epsilon

References:
PMID 16678169, PMID 21173190, PMID 22409430, PMID 16460752, PMID 24549054, PMID 7772607, PMID 14702039, PMID 17974005